A KEGG organism pathway
Organism: Asticcacaulis sp. DW145 (Prokaryotes > Bacteria > Alphaproteobacteria > Asticcacaulis)
Projected from a reference pathway through KEGG orthologs, so not all of it need apply to this organism.
Only part of this genome's gene assignments is listed here.

## Reaction sequence 1
1) Acetyl-[acyl-carrier protein] + Malonyl-[acyl-carrier protein] => Acetoacetyl-[acp]. Acetyl-[acyl-carrier protein] + Malonyl-[acyl-carrier protein] <=> Acetoacetyl-[acp] + CO2 + Acyl-carrier protein (R04355, EC 2.3.1.179, 2.3.1.41). Catalysed by 3-oxoacyl-[acyl-carrier-protein] synthase I: fabB (ATDW_05810); 3-oxoacyl-[acyl-carrier-protein] synthase II: fabF (ATDW_27880).
2) Acetoacetyl-[acp] => (3R)-3-Hydroxybutanoyl-[acyl-carrier protein]. (3R)-3-Hydroxybutanoyl-[acyl-carrier protein] + NADP+ <=> Acetoacetyl-[acp] + NADPH + H+ (R04533, EC 1.1.1.100). Catalysed by 3-oxoacyl-[acyl-carrier protein] reductase: ATDW_17600, fabG (ATDW_27860).
3) (3R)-3-Hydroxybutanoyl-[acyl-carrier protein] => But-2-enoyl-[acyl-carrier protein]. (3R)-3-Hydroxybutanoyl-[acyl-carrier protein] <=> But-2-enoyl-[acyl-carrier protein] + H2O (R04428, EC 4.2.1.59). Catalysed by 3-hydroxyacyl-[acyl-carrier protein] dehydratase / trans-2-decenoyl-[acyl-carrier protein] isomerase: fabA (ATDW_05800); 3-hydroxyacyl-[acyl-carrier-protein] dehydratase: fabZ (ATDW_28510).
4) But-2-enoyl-[acyl-carrier protein] => Butyryl-[acp]. Butyryl-[acp] + NAD+ <=> But-2-enoyl-[acyl-carrier protein] + NADH + H+ (R04429, EC 1.3.1.9). Catalysed by enoyl-[acyl-carrier protein] reductase I: ATDW_05820. Alternatively: Butyryl-[acp] + NADP+ <=> But-2-enoyl-[acyl-carrier protein] + NADPH + H+ (R04430, EC 1.3.1.10). Catalysed by enoyl-[acyl-carrier protein] reductase I: ATDW_05820.
5) Butyryl-[acp] + Malonyl-[acyl-carrier protein] => 3-Oxohexanoyl-[acp]. Butyryl-[acp] + Malonyl-[acyl-carrier protein] <=> 3-Oxohexanoyl-[acp] + CO2 + Acyl-carrier protein (R04952, EC 2.3.1.179, 2.3.1.41). Catalysed by 3-oxoacyl-[acyl-carrier-protein] synthase I: fabB; 3-oxoacyl-[acyl-carrier-protein] synthase II: fabF.
6) 3-Oxohexanoyl-[acp] => (3R)-3-Hydroxyhexanoyl-[acyl-carrier protein]. (3R)-3-Hydroxyhexanoyl-[acyl-carrier protein] + NADP+ <=> 3-Oxohexanoyl-[acp] + NADPH + H+ (R04953, EC 1.1.1.100). Catalysed by 3-oxoacyl-[acyl-carrier protein] reductase: ATDW_17600, fabG.
7) (3R)-3-Hydroxyhexanoyl-[acyl-carrier protein] => trans-Hex-2-enoyl-[acp]. (3R)-3-Hydroxyhexanoyl-[acyl-carrier protein] <=> trans-Hex-2-enoyl-[acp] + H2O (R04954, EC 4.2.1.59). Catalysed by 3-hydroxyacyl-[acyl-carrier protein] dehydratase / trans-2-decenoyl-[acyl-carrier protein] isomerase: fabA; 3-hydroxyacyl-[acyl-carrier-protein] dehydratase: fabZ.
8) trans-Hex-2-enoyl-[acp] => Hexanoyl-[acp]. Hexanoyl-[acp] + NAD+ <=> trans-Hex-2-enoyl-[acp] + NADH + H+ (R04955, EC 1.3.1.9). Catalysed by enoyl-[acyl-carrier protein] reductase I: ATDW_05820. Alternatively: Hexanoyl-[acp] + NADP+ <=> trans-Hex-2-enoyl-[acp] + NADPH + H+ (R04956, EC 1.3.1.10). Catalysed by enoyl-[acyl-carrier protein] reductase I: ATDW_05820.
9) Hexanoyl-[acp] + Malonyl-[acyl-carrier protein] => 3-Oxooctanoyl-[acp]. Hexanoyl-[acp] + Malonyl-[acyl-carrier protein] <=> 3-Oxooctanoyl-[acp] + CO2 + Acyl-carrier protein (R04957, EC 2.3.1.179, 2.3.1.41). Catalysed by 3-oxoacyl-[acyl-carrier-protein] synthase I: fabB; 3-oxoacyl-[acyl-carrier-protein] synthase II: fabF.
10) 3-Oxooctanoyl-[acp] => (3R)-3-Hydroxyoctanoyl-[acyl-carrier protein]. (3R)-3-Hydroxyoctanoyl-[acyl-carrier protein] + NADP+ <=> 3-Oxooctanoyl-[acp] + NADPH + H+ (R04536, EC 1.1.1.100). Catalysed by 3-oxoacyl-[acyl-carrier protein] reductase: ATDW_17600, fabG.
11) (3R)-3-Hydroxyoctanoyl-[acyl-carrier protein] => trans-Oct-2-enoyl-[acp]. (3R)-3-Hydroxyoctanoyl-[acyl-carrier protein] <=> trans-Oct-2-enoyl-[acp] + H2O (R04537, EC 4.2.1.59). Catalysed by 3-hydroxyacyl-[acyl-carrier protein] dehydratase / trans-2-decenoyl-[acyl-carrier protein] isomerase: fabA; 3-hydroxyacyl-[acyl-carrier-protein] dehydratase: fabZ.
12) trans-Oct-2-enoyl-[acp] => Octanoyl-[acp]. Octanoyl-[acp] + NAD+ <=> trans-Oct-2-enoyl-[acp] + NADH + H+ (R04958, EC 1.3.1.9). Catalysed by enoyl-[acyl-carrier protein] reductase I: ATDW_05820. Alternatively: Octanoyl-[acp] + NADP+ <=> trans-Oct-2-enoyl-[acp] + NADPH + H+ (R04959, EC 1.3.1.10). Catalysed by enoyl-[acyl-carrier protein] reductase I: ATDW_05820.
13) Octanoyl-[acp] + Malonyl-[acyl-carrier protein] => 3-Oxodecanoyl-[acp]. Octanoyl-[acp] + Malonyl-[acyl-carrier protein] <=> 3-Oxodecanoyl-[acp] + CO2 + Acyl-carrier protein (R04960, EC 2.3.1.179, 2.3.1.41). Catalysed by 3-oxoacyl-[acyl-carrier-protein] synthase I: fabB; 3-oxoacyl-[acyl-carrier-protein] synthase II: fabF.
14) 3-Oxodecanoyl-[acp] => (3R)-3-Hydroxydecanoyl-[acyl-carrier protein]. (3R)-3-Hydroxydecanoyl-[acyl-carrier protein] + NADP+ <=> 3-Oxodecanoyl-[acp] + NADPH (R04534, EC 1.1.1.100). Catalysed by 3-oxoacyl-[acyl-carrier protein] reductase: ATDW_17600, fabG.
15) (3R)-3-Hydroxydecanoyl-[acyl-carrier protein] => trans-Dec-2-enoyl-[acp]. (3R)-3-Hydroxydecanoyl-[acyl-carrier protein] <=> trans-Dec-2-enoyl-[acp] + H2O (R04535, EC 4.2.1.59). Catalysed by 3-hydroxyacyl-[acyl-carrier protein] dehydratase / trans-2-decenoyl-[acyl-carrier protein] isomerase: fabA; 3-hydroxyacyl-[acyl-carrier-protein] dehydratase: fabZ.
16) trans-Dec-2-enoyl-[acp] => Decanoyl-[acp]. Decanoyl-[acp] + NAD+ <=> trans-Dec-2-enoyl-[acp] + NADH + H+ (R04961, EC 1.3.1.9). Catalysed by enoyl-[acyl-carrier protein] reductase I: ATDW_05820. Alternatively: Decanoyl-[acp] + NADP+ <=> trans-Dec-2-enoyl-[acp] + NADPH + H+ (R04962, EC 1.3.1.10). Catalysed by enoyl-[acyl-carrier protein] reductase I: ATDW_05820.
17) Decanoyl-[acp] + Malonyl-[acyl-carrier protein] => 3-Oxododecanoyl-[acp]. Decanoyl-[acp] + Malonyl-[acyl-carrier protein] <=> 3-Oxododecanoyl-[acp] + CO2 + Acyl-carrier protein (R04963, EC 2.3.1.179, 2.3.1.41). Catalysed by 3-oxoacyl-[acyl-carrier-protein] synthase I: fabB; 3-oxoacyl-[acyl-carrier-protein] synthase II: fabF.
18) 3-Oxododecanoyl-[acp] => (3R)-3-Hydroxydodecanoyl-[acyl-carrier protein]. (3R)-3-Hydroxydodecanoyl-[acyl-carrier protein] + NADP+ <=> 3-Oxododecanoyl-[acp] + NADPH + H+ (R04964, EC 1.1.1.100). Catalysed by 3-oxoacyl-[acyl-carrier protein] reductase: ATDW_17600, fabG.
19) (3R)-3-Hydroxydodecanoyl-[acyl-carrier protein] => trans-Dodec-2-enoyl-[acp]. (3R)-3-Hydroxydodecanoyl-[acyl-carrier protein] <=> trans-Dodec-2-enoyl-[acp] + H2O (R04965, EC 4.2.1.59). Catalysed by 3-hydroxyacyl-[acyl-carrier protein] dehydratase / trans-2-decenoyl-[acyl-carrier protein] isomerase: fabA; 3-hydroxyacyl-[acyl-carrier-protein] dehydratase: fabZ.
20) trans-Dodec-2-enoyl-[acp] => Dodecanoyl-[acyl-carrier protein]. Dodecanoyl-[acyl-carrier protein] + NAD+ <=> trans-Dodec-2-enoyl-[acp] + NADH + H+ (R04724, EC 1.3.1.9). Catalysed by enoyl-[acyl-carrier protein] reductase I: ATDW_05820. Alternatively: Dodecanoyl-[acyl-carrier protein] + NADP+ <=> trans-Dodec-2-enoyl-[acp] + NADPH + H+ (R04725, EC 1.3.1.10). Catalysed by enoyl-[acyl-carrier protein] reductase I: ATDW_05820.
21) Dodecanoyl-[acyl-carrier protein] + Malonyl-[acyl-carrier protein] => 3-Oxotetradecanoyl-[acp]. Dodecanoyl-[acyl-carrier protein] + Malonyl-[acyl-carrier protein] <=> 3-Oxotetradecanoyl-[acp] + CO2 + Acyl-carrier protein (R04726, EC 2.3.1.179, 2.3.1.41). Catalysed by 3-oxoacyl-[acyl-carrier-protein] synthase I: fabB; 3-oxoacyl-[acyl-carrier-protein] synthase II: fabF.
22) 3-Oxotetradecanoyl-[acp] => (3R)-3-Hydroxytetradecanoyl-[acyl-carrier protein]. (3R)-3-Hydroxytetradecanoyl-[acyl-carrier protein] + NADP+ <=> 3-Oxotetradecanoyl-[acp] + NADPH + H+ (R04566, EC 1.1.1.100). Catalysed by 3-oxoacyl-[acyl-carrier protein] reductase: ATDW_17600, fabG.
23) (3R)-3-Hydroxytetradecanoyl-[acyl-carrier protein] => trans-Tetradec-2-enoyl-[acp]. (3R)-3-Hydroxytetradecanoyl-[acyl-carrier protein] <=> trans-Tetradec-2-enoyl-[acp] + H2O (R04568, EC 4.2.1.59). Catalysed by 3-hydroxyacyl-[acyl-carrier protein] dehydratase / trans-2-decenoyl-[acyl-carrier protein] isomerase: fabA; 3-hydroxyacyl-[acyl-carrier-protein] dehydratase: fabZ.
24) trans-Tetradec-2-enoyl-[acp] => Tetradecanoyl-[acp]. Tetradecanoyl-[acp] + NAD+ <=> trans-Tetradec-2-enoyl-[acp] + NADH + H+ (R04966, EC 1.3.1.9). Catalysed by enoyl-[acyl-carrier protein] reductase I: ATDW_05820. Alternatively: Tetradecanoyl-[acp] + NADP+ <=> trans-Tetradec-2-enoyl-[acp] + NADPH + H+ (R04967, EC 1.3.1.10). Catalysed by enoyl-[acyl-carrier protein] reductase I: ATDW_05820.
25) Tetradecanoyl-[acp] + Malonyl-[acyl-carrier protein] => 3-Oxohexadecanoyl-[acp]. Tetradecanoyl-[acp] + Malonyl-[acyl-carrier protein] <=> 3-Oxohexadecanoyl-[acp] + CO2 + Acyl-carrier protein (R04968, EC 2.3.1.179, 2.3.1.41). Catalysed by 3-oxoacyl-[acyl-carrier-protein] synthase I: fabB; 3-oxoacyl-[acyl-carrier-protein] synthase II: fabF.
26) 3-Oxohexadecanoyl-[acp] => (3R)-3-Hydroxypalmitoyl-[acyl-carrier protein]. (3R)-3-Hydroxypalmitoyl-[acyl-carrier protein] + NADP+ <=> 3-Oxohexadecanoyl-[acp] + NADPH + H+ (R04543, EC 1.1.1.100). Catalysed by 3-oxoacyl-[acyl-carrier protein] reductase: ATDW_17600, fabG.
27) (3R)-3-Hydroxypalmitoyl-[acyl-carrier protein] => trans-Hexadec-2-enoyl-[acp]. (3R)-3-Hydroxypalmitoyl-[acyl-carrier protein] <=> trans-Hexadec-2-enoyl-[acp] + H2O (R04544, EC 4.2.1.59). Catalysed by 3-hydroxyacyl-[acyl-carrier protein] dehydratase / trans-2-decenoyl-[acyl-carrier protein] isomerase: fabA; 3-hydroxyacyl-[acyl-carrier-protein] dehydratase: fabZ.
28) trans-Hexadec-2-enoyl-[acp] => Hexadecanoyl-[acp]. Hexadecanoyl-[acp] + NAD+ <=> trans-Hexadec-2-enoyl-[acp] + NADH + H+ (R04969, EC 1.3.1.9). Catalysed by enoyl-[acyl-carrier protein] reductase I: ATDW_05820. Alternatively: Hexadecanoyl-[acp] + NADP+ <=> trans-Hexadec-2-enoyl-[acp] + NADPH + H+ (R04970, EC 1.3.1.10). Catalysed by enoyl-[acyl-carrier protein] reductase I: ATDW_05820.

## Further reactions
  trans-Hexadec-2-enoyl-CoA <=> (S)-3-Hydroxyhexadecanoyl-CoA. (S)-3-Hydroxyhexadecanoyl-CoA <=> trans-Hexadec-2-enoyl-CoA + H2O (R04738, EC 4.2.1.17). Catalysed by 3-hydroxyacyl-CoA dehydrogenase / enoyl-CoA hydratase / 3-hydroxybutyryl-CoA epimerase: ATDW_08860.
  (S)-3-Hydroxyhexadecanoyl-CoA <=> 3-Oxopalmitoyl-CoA. (S)-3-Hydroxyhexadecanoyl-CoA + NAD+ <=> 3-Oxopalmitoyl-CoA + NADH + H+ (R04737, EC 1.1.1.35). Catalysed by 3-hydroxyacyl-CoA dehydrogenase / enoyl-CoA hydratase / 3-hydroxybutyryl-CoA epimerase: ATDW_08860.
  trans-Tetradec-2-enoyl-CoA <=> (S)-3-Hydroxytetradecanoyl-CoA. (S)-3-Hydroxytetradecanoyl-CoA <=> trans-Tetradec-2-enoyl-CoA + H2O (R04740, EC 4.2.1.17). Catalysed by 3-hydroxyacyl-CoA dehydrogenase / enoyl-CoA hydratase / 3-hydroxybutyryl-CoA epimerase: ATDW_08860.
  (S)-3-Hydroxytetradecanoyl-CoA <=> 3-Oxotetradecanoyl-CoA. (S)-3-Hydroxytetradecanoyl-CoA + NAD+ <=> 3-Oxotetradecanoyl-CoA + NADH (R04739, EC 1.1.1.35). Catalysed by 3-hydroxyacyl-CoA dehydrogenase / enoyl-CoA hydratase / 3-hydroxybutyryl-CoA epimerase: ATDW_08860.
  2-trans-Dodecenoyl-CoA <=> (S)-3-Hydroxydodecanoyl-CoA. (S)-3-Hydroxydodecanoyl-CoA <=> 2-trans-Dodecenoyl-CoA + H2O (R04170, EC 4.2.1.17). Catalysed by 3-hydroxyacyl-CoA dehydrogenase / enoyl-CoA hydratase / 3-hydroxybutyryl-CoA epimerase: ATDW_08860.
  (S)-3-Hydroxydodecanoyl-CoA <=> 3-Oxododecanoyl-CoA. (S)-3-Hydroxydodecanoyl-CoA + NAD+ <=> 3-Oxododecanoyl-CoA + NADH + H+ (R04741, EC 1.1.1.35). Catalysed by 3-hydroxyacyl-CoA dehydrogenase / enoyl-CoA hydratase / 3-hydroxybutyryl-CoA epimerase: ATDW_08860.
  trans-Dec-2-enoyl-CoA <=> (S)-Hydroxydecanoyl-CoA. (S)-Hydroxydecanoyl-CoA <=> trans-Dec-2-enoyl-CoA + H2O (R04744, EC 4.2.1.17). Catalysed by 3-hydroxyacyl-CoA dehydrogenase / enoyl-CoA hydratase / 3-hydroxybutyryl-CoA epimerase: ATDW_08860.
  trans-Oct-2-enoyl-CoA <=> (S)-3-Hydroxyoctanoyl-CoA. (S)-3-Hydroxyoctanoyl-CoA <=> trans-Oct-2-enoyl-CoA + H2O (R04746, EC 4.2.1.17). Catalysed by 3-hydroxyacyl-CoA dehydrogenase / enoyl-CoA hydratase / 3-hydroxybutyryl-CoA epimerase: ATDW_08860.
  (S)-3-Hydroxyoctanoyl-CoA <=> 3-Oxooctanoyl-CoA. (S)-3-Hydroxyoctanoyl-CoA + NAD+ <=> 3-Oxooctanoyl-CoA + NADH + H+ (R04745, EC 1.1.1.35). Catalysed by 3-hydroxyacyl-CoA dehydrogenase / enoyl-CoA hydratase / 3-hydroxybutyryl-CoA epimerase: ATDW_08860.
  trans-Hex-2-enoyl-CoA <=> (S)-Hydroxyhexanoyl-CoA. (S)-Hydroxyhexanoyl-CoA <=> trans-Hex-2-enoyl-CoA + H2O (R04749, EC 4.2.1.17). Catalysed by 3-hydroxyacyl-CoA dehydrogenase / enoyl-CoA hydratase / 3-hydroxybutyryl-CoA epimerase: ATDW_08860.
  (S)-Hydroxyhexanoyl-CoA <=> 3-Oxohexanoyl-CoA. (S)-Hydroxyhexanoyl-CoA + NAD+ <=> 3-Oxohexanoyl-CoA + NADH + H+ (R04748, EC 1.1.1.35). Catalysed by 3-hydroxyacyl-CoA dehydrogenase / enoyl-CoA hydratase / 3-hydroxybutyryl-CoA epimerase: ATDW_08860.
  Crotonoyl-CoA <=> (S)-3-Hydroxybutanoyl-CoA. (S)-3-Hydroxybutanoyl-CoA <=> Crotonoyl-CoA + H2O (R03026, EC 4.2.1.17). Catalysed by 3-hydroxyacyl-CoA dehydrogenase / enoyl-CoA hydratase / 3-hydroxybutyryl-CoA epimerase: ATDW_08860.
  (S)-3-Hydroxybutanoyl-CoA <=> Acetoacetyl-CoA. (S)-3-Hydroxybutanoyl-CoA + NAD+ <=> Acetoacetyl-CoA + NADH + H+ (R01975, EC 1.1.1.35). Catalysed by 3-hydroxyacyl-CoA dehydrogenase / enoyl-CoA hydratase / 3-hydroxybutyryl-CoA epimerase: ATDW_08860.
  Acetyl-CoA => Malonyl-CoA. ATP + Acetyl-CoA + HCO3- <=> ADP + Orthophosphate + Malonyl-CoA (R00742, EC 6.4.1.2). Catalysed by acetyl-CoA carboxylase, biotin carboxylase subunit: accC (ATDW_30130); acetyl-CoA carboxylase carboxyl transferase subunit beta: ATDW_21990; acetyl-CoA carboxylase biotin carboxyl carrier protein: ATDW_30120.
  Malonyl-CoA => Malonyl-[acyl-carrier protein]. Malonyl-CoA + Acyl-carrier protein <=> CoA + Malonyl-[acyl-carrier protein] (R01626, EC 2.3.1.39). Catalysed by [acyl-carrier-protein] S-malonyltransferase: fabD (ATDW_27850).
  Hexadecanoyl-[acp] => 3-Oxostearoyl-[acp]. Hexadecanoyl-[acp] + Malonyl-[acyl-carrier protein] <=> 3-Oxostearoyl-[acp] + Acyl-carrier protein + CO2 (R07762, EC 2.3.1.179, 2.3.1.41). Catalysed by 3-oxoacyl-[acyl-carrier-protein] synthase I: fabB; 3-oxoacyl-[acyl-carrier-protein] synthase II: fabF.
  3-Oxostearoyl-[acp] => (3R)-3-Hydroxyoctadecanoyl-[acyl-carrier protein]. 3-Oxostearoyl-[acp] + NADPH + H+ <=> (3R)-3-Hydroxyoctadecanoyl-[acyl-carrier protein] + NADP+ (R07763, EC 1.1.1.100). Catalysed by 3-oxoacyl-[acyl-carrier protein] reductase: ATDW_17600, fabG.
  (3R)-3-Hydroxyoctadecanoyl-[acyl-carrier protein] => (2E)-Octadecenoyl-[acp]. (3R)-3-Hydroxyoctadecanoyl-[acyl-carrier protein] <=> (2E)-Octadecenoyl-[acp] + H2O (R07764, EC 2.3.1.-, 4.2.1.-). Catalysed by 3-hydroxyacyl-[acyl-carrier-protein] dehydratase: fabZ.
  (2E)-Octadecenoyl-[acp] => Octadecanoyl-[acyl-carrier protein]. (2E)-Octadecenoyl-[acp] + NADH + H+ <=> Octadecanoyl-[acyl-carrier protein] + NAD+ (R07765, EC 1.3.1.9). Catalysed by enoyl-[acyl-carrier protein] reductase I: ATDW_05820.

Name of this pathway: Fatty acid metabolism - Asticcacaulis sp. DW145
KEGG pathway astd01212
Class: Pathway map

## Modules complete in this genome
  Fatty acid biosynthesis, elongation (M00083)
